AGORA2 Escherichia coli DEC15C: Pentose phosphate pathway
Organism: Escherichia coli DEC15C
30 reactions and 42 genes.

1. 5-dehydro-D-gluconate reductase, EC 1.1.1.69
   5-Dehydro-D-gluconate + proton + Nicotinamide adenine dinucleotide phosphate - reduced <-> D-gluconate + Nicotinamide adenine dinucleotide phosphate  (cytosol)

2. Gluconate dehydratase, EC 4.2.1.39
   D-gluconate -> 2-Dehydro-3-deoxy-D-gluconate + Water  (cytosol)
   Genes: WP_001273741.1

3. gluconokinase, EC 2.7.1.12
   ATP + D-gluconate -> 6-Phospho-D-gluconate + ADP + proton  (cytosol)
   Genes: (WP_000108330.1 or BE64_RS06155) or (WP_000108330.1 or BE64_RS06155)

4. 6-phosphogluconate dehydratase, EC 4.2.1.12
   6-Phospho-D-gluconate -> 2-Dehydro-3-deoxy-D-gluconate 6-phosphate + Water  (cytosol)
   Genes: 868208.3.2038_2.peg

5. 2-dehydro-3-deoxy-phosphogluconate aldolase, EC 4.1.2.14
   2-Dehydro-3-deoxy-D-gluconate 6-phosphate -> Glyceraldehyde 3-phosphate + Pyruvate  (cytosol)

6. 2-Deoxy-D-ribose-5-phosphate acetaldehyde-lyase, EC 4.1.2.4
   2-deoxy-D-ribose 5-phosphate(2-) <-> Acetaldehyde + Glyceraldehyde 3-phosphate  (cytosol)
   Genes: BE64_RS00815

7. Transaldolase, EC 2.2.1.2
   Glyceraldehyde 3-phosphate + Sedoheptulose 7-phosphate <-> D-Erythrose 4-phosphate + D-Fructose 6-phosphate  (cytosol)
   Genes: 868208.3.2769_41.peg or 868208.3.5006_41.peg

8. Sedoheptulose 1,7-bisphosphate D-glyceraldehyde-3-phosphate-lyase, EC 4.1.2.13
   Sedoheptulose 1,7-bisphosphate <-> Dihydroxyacetone phosphate + D-Erythrose 4-phosphate  (cytosol)
   Genes: (BE64_RS08685 or BE64_RS27985) or BE64_RS12615

9. Transketolase, EC 2.2.1.1
   D-Erythrose 4-phosphate + D-xylulose 5-phosphate(2-) <-> D-Fructose 6-phosphate + Glyceraldehyde 3-phosphate  (cytosol)
   Genes: 868208.3.2770_42.peg or 868208.3.3310_42.peg

10. D-xylulose-5-phosphate:thiamin diphosphate glycolaldehydetransferase
   proton + Thiamine diphosphate + D-xylulose 5-phosphate(2-) <-> alpha,beta-Dihydroxyethyl-ThDP + Glyceraldehyde 3-phosphate  (cytosol)
   Genes: WP_000006806.1

11. Transketolase, EC 2.2.1.1
   alpha-D-Ribose 5-phosphate + D-xylulose 5-phosphate(2-) <-> Glyceraldehyde 3-phosphate + Sedoheptulose 7-phosphate  (cytosol)
   Genes: 868208.3.2770_42.peg or 868208.3.3310_42.peg

12. ATPSedoheptulose 7-phosphate 1-phosphotransferase, EC 2.7.1.11
   ATP + Sedoheptulose 7-phosphate -> ADP + proton + Sedoheptulose 1,7-bisphosphate  (cytosol)
   Genes: BE64_RS03205

13. Phosphogluconate Dehydrogenase, EC 1.1.1.351, 1.1.1.44
   6-Phospho-D-gluconate + Nicotinamide adenine dinucleotide phosphate -> Carbon dioxide + Nicotinamide adenine dinucleotide phosphate - reduced + D-ribulose 5-phosphate(2-)  (cytosol)
   Genes: 868208.3.2380_18.peg

14. Ribulose 5-Phosphate 3-Epimerase, EC 5.1.3.1
   D-ribulose 5-phosphate(2-) <-> D-xylulose 5-phosphate(2-)  (cytosol)
   Genes: WP_000816280.1 or BE64_RS06425

15. Ribose-5-Phosphate Isomerase, EC 5.3.1.6
   alpha-D-Ribose 5-phosphate <-> D-ribulose 5-phosphate(2-)  (cytosol)
   Genes: 868208.3.4657_40.peg

16. Deoxyribokinase, EC 2.7.1.15
   ATP + 2-deoxy-D-ribose -> 2-deoxy-D-ribose 5-phosphate(2-) + ADP + proton  (cytosol)
   Genes: BE64_RS04250 or WP_000621656.1 or WP_001300603.1 or BE64_RS19045 or WP_000350265.1

17. 2-Deoxy-D-Ribose 1-Phosphate 1, 5-Phosphomutase Ec:5.4.2.7
   2-Deoxy-D-ribose 1-phosphate <-> 2-deoxy-D-ribose 5-phosphate(2-)  (cytosol)
   Genes: (BE64_RS00805 or WP_000816471.1 or WP_000090600.1) or BE64_RS02010

18. glucose 6-phosphate dehydrogenase
   D-Glucose 6-phosphate + Nicotinamide adenine dinucleotide phosphate -> 6-phospho-D-glucono-1,5-lactone + proton + Nicotinamide adenine dinucleotide phosphate - reduced  (cytosol)
   Genes: WP_000301727.1 or BE64_RS14385

19. 6-Phosphogluconolactonase, EC 3.1.1.31
   6-phospho-D-glucono-1,5-lactone + Water -> 6-Phospho-D-gluconate + proton  (cytosol)
   Genes: 868208.3.568_32.peg

20. Glucose dehydrogenase (ubiquinone-8 as acceptor), periplasmatic
   D-glucose [periplasm] + Water [periplasm] + Ubiquinone-8 [cytosol] -> D-gluconate [periplasm] + proton [periplasm] + Ubiquinol-8 [cytosol]

21. beta-D-Glucose:quinone 1-oxoreductase (menaquinone)
   beta D-glucose + Menaquinone 8 <-> Gluconolactone + Menaquinol 8  (cytosol)
   Genes: 868208.3.5122_17.peg

22. beta-D-Glucose:quinone 1-oxoreductase (ubiquinone), irreversible
   beta D-glucose + Ubiquinone-8 -> Gluconolactone + Ubiquinol-8  (cytosol)
   Genes: 868208.3.5122_17.peg

23. ATP:Sedoheptulose 1-Phosphotransferase, EC 2.7.1.3
   Sedoheptulose + ATP <-> Sedoheptulose 1-phosphate + ADP + proton  (cytosol)
   Genes: BE64_RS02910

24. L-idonate 5-dehydrogenase, EC 1.1.1.264
   5-Dehydro-D-gluconate + proton + Nicotinamide adenine dinucleotide - reduced <-> L-Idonate + Nicotinamide adenine dinucleotide  (cytosol)

25. Phosphopentomutase, EC 5.4.2.-, 5.4.2.2, 5.4.2.7
   alpha-D-Ribose 1-phosphate <-> alpha-D-Ribose 5-phosphate  (cytosol)
   Genes: (WP_000090600.1 or BE64_RS00805 or WP_000816471.1) or (BE64_RS17115 or WP_000775799.1) or BE64_RS02010

26. Phosphoribosylpyrophosphate Synthetase, EC 2.7.6.1
   ATP + alpha-D-Ribose 5-phosphate <-> AMP + proton + 5-Phospho-alpha-D-ribose 1-diphosphate  (cytosol)
   Genes: (WP_001298109.1 or BE64_RS17655) or WP_000226825.1

27. Ribokinase, EC 2.7.1.15
   ATP + D-ribose -> ADP + proton + alpha-D-Ribose 5-phosphate  (cytosol)
   Genes: BE64_RS04250 or WP_000621656.1 or BE64_RS19045 or WP_000350265.1 or WP_001300603.1

28. D-Ribulokinase, EC 2.7.1.47
   ATP + D-ribulose -> ADP + proton + D-ribulose 5-phosphate(2-)  (cytosol)
   Genes: (BE64_RS00410 or WP_000951778.1) or (WP_001195588.1 or BE64_RS12580)

29. L-ribulokinase (L-ribulose), EC 2.7.1.16
   ATP + L-Ribulose -> ADP + proton + L-Ribulose 5-phosphate  (cytosol)
   Genes: WP_000951778.1 or BE64_RS00410

30. Xylulokinase, EC 2.7.1.17
   ATP + D-xylulose -> ADP + proton + D-xylulose 5-phosphate(2-)  (cytosol)
   Genes: BE64_RS05515

Genes: BE64_RS04250, WP_000621656.1, WP_001300603.1, BE64_RS19045, WP_000350265.1, BE64_RS00815, 868208.3.2038_2.peg, BE64_RS08685, BE64_RS27985, BE64_RS12615, WP_000301727.1, BE64_RS14385, WP_001273741.1, 868208.3.2380_18.peg, WP_000108330.1, BE64_RS06155, 868208.3.5122_17.peg, BE64_RS02910, BE64_RS03205, 868208.3.568_32.peg, WP_000090600.1, BE64_RS00805, WP_000816471.1, BE64_RS17115, WP_000775799.1, BE64_RS02010, WP_001298109.1, BE64_RS17655, WP_000226825.1, BE64_RS00410, WP_000951778.1, WP_001195588.1, BE64_RS12580, WP_000816280.1, BE64_RS06425, 868208.3.4657_40.peg, 868208.3.2769_41.peg, 868208.3.5006_41.peg, WP_000006806.1, 868208.3.2770_42.peg, 868208.3.3310_42.peg, BE64_RS05515